EMBL GEMs Streptococcus intermedius B196: Membrane Lipid Metabolism
Organism: Streptococcus intermedius B196
6 reactions and 8 genes.
The model file names no subsystems; reactions are grouped by the subsystem or pathway that their identifiers have in BiGG, VMH, KEGG or MetaCyc, so a group may be only a fragment of its pathway.

reaction | equation | compartment | EC | gene rule | PMID
Acetyl-CoA C-acetyltransferase | 2 Acetyl-CoA <=> Acetoacetyl-CoA + CoA | cytosol | 2.3.1.9 | - | -
Acetyl-CoA carboxylase | Acetyl-CoA + ATP + Bicarbonate => ADP + H+ + Malonyl-CoA + Phosphate | cytosol | 6.4.1.2 | accC [WP_003073870_1] and WP_009568041.1 and WP_021003120.1 and WP_021003121.1 | -
Malonyl-CoA-ACP transacylase | Acyl carrier protein + Malonyl-CoA <=> CoA + Malonyl-[acyl-carrier protein] | cytosol | 2.3.1.86 | WP_021003124.1 or (DQN42_RS01620 [WP_003026017_1] and WP_021003124.1) | -
Beta-ketoacyl-ACP synthase | Acetyl-ACP + H+ + Malonyl-[acyl-carrier protein] => Acyl carrier protein + Acetoacetyl-ACP + CO2 | cytosol | 2.3.1.86 | WP_021003122.1 | -
Acetyl-CoA ACP transacylase | Acyl carrier protein + Acetyl-CoA <=> Acetyl-ACP + CoA | cytosol | 2.3.1.86 | DQN42_RS01620 [WP_003026017_1] and WP_021003125.1 | -
Beta-ketoacyl-ACP synthase (2) | Acetyl-CoA + H+ + Malonyl-[acyl-carrier protein] => Acetoacetyl-ACP + CO2 + CoA | cytosol | 2.3.1.180 | WP_021003125.1 | -

Genes: accC, WP_009568041.1, WP_021003120.1, WP_021003121.1, DQN42_RS01620, WP_021003125.1, WP_021003122.1, WP_021003124.1